Reactions with no subsystem in an organism or community that the file does not name (part 1 of 2)
Subsystem of Skeletal Muscle ['T3(81403)'] (ACabbia/tissueModels-distance), a genome-scale metabolic model of an organism or community that the file does not name. It holds 240 reactions and 178 genes.

- N-acetylneuraminate ⇌ aldehydo-N-acetyl-D-mannosamine + pyruvate in the cytoplasm. N-Acetylneuraminate lyase (reversible), no gene assigned.
- pyruvate + L-serine → L-alanine + 3-hydroxypyruvate in the cytoplasm. L-Serine:pyruvate aminotransferase Glycine, serine and threonine metabolism EC:2.6.1.51, encoded by HGNC:341.
- N(6)-(1,2-dicarboxylatoethyl)-AMP(4-) → AMP(2-) + fumarate(2-) in the cytoplasm. adenylosuccinate lyase, encoded by HGNC:291.
- Propinol adenylate + coenzyme A(4-) ⇌ AMP(2-) + 2 H+ + propionyl-CoA(4-) in the cytoplasm. Propinol adenylate:CoA ligase (AMP-forming) Propanoate metabolism EC:6.2.1.17 EC:6.2.1.1, encoded by HGNC:15814 or HGNC:16091 or HGNC:24723.
- ATP(4-) + coenzyme A(4-) + palmitoleate ⇌ palmitoleoyl-CoA(4-) + AMP(2-) + diphosphate(3-) in the cytoplasm. EC:6.2.1.3, no gene assigned.
- palmitoleoyl-CoA(4-) + (R)-carnitine ⇌ coenzyme A(4-) + O-palmitoleoylcarnitine in the cytoplasm. Palmitoyl-CoA:L-carnitine O-palmitoyltransferase Fatty acid metabolism EC:2.3.1.21, no gene assigned.
- fatty acid anion + ATP(4-) + coenzyme A(4-) + 4 H+ → fatty acyl-CoA + AMP(2-) + diphosphate(3-) in the cytoplasm. R group phosphotase 3, no gene assigned.
- ATP(4-) + coenzyme A(4-) + (6Z,9Z,12Z,15Z,18Z)-tetracosapentaenoate ⇌ AMP(2-) + diphosphate(3-) + (6Z,9Z,12Z,15Z,18Z)-tetracosapentaenoyl-CoA(4-) in the cytoplasm. RE3160, no gene assigned.
- ATP(4-) + H+ + NMN(-) ⇌ NAD(1-) + diphosphate(3-) in the cytoplasm. nicotinamide-nucleotide adenylyltransferase, encoded by HGNC:16789 or HGNC:20989.
- (S)-propane-1,2-diol + NAD(1-) → H+ + (S)-lactaldehyde + NADH(2-) in the cytoplasm. alcohol dehydrogenase (L-1,2-propanediol), encoded by HGNC:16354 or (HGNC:249 and HGNC:250) or (HGNC:249 and HGNC:251) or HGNC:249 or (HGNC:250 and HGNC:251) or HGNC:250 or HGNC:251 or HGNC:252 or HGNC:253 or HGNC:255 or HGNC:256 or HGNC:28697.
- H+ + (R)-lactaldehyde + NADH(2-) → (R)-propane-1,2-diol + NAD(1-) in the cytoplasm. Propane-1,2-diol:NAD+ 1-oxidoreductase, encoded by HGNC:381.
- ethanol + NAD(1-) → acetaldehyde + H+ + NADH(2-) in the cytoplasm. alcohol dehydrogenase, forward rxn (ethanol -> acetaldehyde), encoded by HGNC:16354 or (HGNC:249 and HGNC:250) or (HGNC:249 and HGNC:251) or HGNC:249 or (HGNC:250 and HGNC:251) or HGNC:250 or HGNC:251 or HGNC:252 or HGNC:253 or HGNC:255 or HGNC:256 or HGNC:28697.
- H+ + NADH(2-) + coenzyme Q10 → NAD(1-) + ubiquinol-10 in the cytoplasm. Thioredoxin (ubiquinone 10) reductase (NADH), encoded by HGNC:12437.
- 2 glutathionate(1-) + NAD(1-) ⇌ glutathione disulfide(2-) + H+ + NADH(2-) in the cytoplasm. glutathione:NAD+ oxidoreductase Glutamate metabolism EC:1.8.1.7, encoded by HGNC:4623.
- glutathione disulfide(2-) + H+ + NADPH(4-) → 2 glutathionate(1-) + NADP(3-) in the cytoplasm. glutathione oxidoreductase, encoded by HGNC:4623.
- glutathionate(1-) + H2O ⇌ L-cysteinylglycine + L-glutamate(1-) in the cytoplasm. gamma-glutamyltranspeptidase Glutathione metabolism EC:3.4.11.4, encoded by HGNC:4250 or HGNC:4251 or HGNC:4260 or HGNC:26891 or HGNC:4259 or HGNC:16437 or HGNC:18596 or HGNC:33426.
- 3-Methoxy-4-hydroxyphenylglycolaldehyde + H2O + NADP(3-) → vanillylmandelate + 2 H+ + NADPH(4-) in the cytoplasm. 3-Methoxy-4-hydroxyphenylglycolaldehyde:NADP+ oxidoreductase, encoded by HGNC:405 or HGNC:409 or HGNC:410 or HGNC:411.
- H+ + NADPH(4-) + coenzyme Q10 → NADP(3-) + ubiquinol-10 in the cytoplasm. Thioredoxin (ubiquinone 10) reductase (NADPH), encoded by HGNC:12437.
- ethanol + NADP(3-) → acetaldehyde + H+ + NADPH(4-) in the cytoplasm. alcohol dehydrogenase (ethanol, NADP), forward reaction, encoded by HGNC:380.
- CMP-N-acetyl-beta-neuraminate(2-) + H+ + NADPH(4-) + dioxygen ⇌ CMP-N-glycoloyl-beta-neuraminate(2-) + H2O + NADP(3-) in the cytoplasm. cytidine monophospho-N-acetylneuraminic acid hydroxylase  EC:1.14.18.2, no gene assigned.
- CMP-N-acetyl-beta-neuraminate(2-) + H+ + NADH(2-) + dioxygen ⇌ CMP-N-glycoloyl-beta-neuraminate(2-) + H2O + NAD(1-) in the cytoplasm. CMP-N-acetylneuraminate,ferrocytochrome-b5:oxygen oxidoreductase (N-acetyl-hydroxylating) Aminosugars metabolism EC:1.14.18.2, no gene assigned.
- N-glycoloylneuraminate + CTP(4-) ⇌ CMP-N-glycoloyl-beta-neuraminate(2-) + diphosphate(3-) in the cytoplasm. CTP:N-acylneuraminate cytidylyltransferase Aminosugars metabolism EC:2.7.7.43, encoded by HGNC:18290.
- 3 N-acetylneuraminate + H2O + NAD(1-) + dioxygen ⇌ 3 N-glycoloylneuraminate + H+ + NADH(2-) in the cytoplasm. N-acetylneuraminate,ferrocytochrome-b5:oxygen oxidoreductase (N-acetyl-hydroxylating) Aminosugars metabolism EC:1.14.18.2, no gene assigned.
- 2-methyl-3-oxopropanoate + H2O + NAD(1-) ⇌ methylmalonic acid + 2 H+ + NADH(2-) in the cytoplasm. (S)-Methylmalonate semialdehyde:NAD+ oxidoreductase Valine, leucine and isoleucine degradation EC:1.2.1.3, encoded by HGNC:403 or HGNC:404 or HGNC:407 or HGNC:412 or HGNC:877.
- (5-hydroxyindol-3-yl)acetaldehyde + H2O + NAD(1-) ⇌ (5-hydroxyindol-3-yl)acetic acid + 2 H+ + NADH(2-) in the cytoplasm. 5-Hydroxyindoleacetaldehyde:NAD+ oxidoreductase Tryptophan metabolism EC:1.2.1.3, encoded by HGNC:403 or HGNC:407 or HGNC:412 or HGNC:877.
- S-(hydroxymethyl)glutathione(1-) + NAD(1-) ⇌ S-formylglutathionate(1-) + H+ + NADH(2-) in the cytoplasm. S-(hydroxymethyl)glutathione dehydrogenase Methane metabolism EC:1.1.1.284, encoded by HGNC:253.
- FAD + H+ + NADH(2-) ⇌ FADH2(2-) + NAD(1-) in the cytoplasm. RE3347, no gene assigned.
- isocitrate(3-) + NADP(3-) ⇌ oxalatosuccinate(3-) + H+ + NADPH(4-) in the cytoplasm. Isocitrate:NADP+ oxidoreductase (decarboxylating) Citrate cycle (TCA cycle) EC:1.1.1.42, encoded by HGNC:5382.
- oxalatosuccinate(3-) + H+ → 2-oxoglutarate(2-) + CO2 in the cytoplasm. Oxalosuccinate:NADP+ oxidoreductase (decarboxylating) Citrate cycle (TCA cycle) EC:1.1.1.42, encoded by HGNC:5382.
- H2O + NADP(3-) + phenylacetaldehyde ⇌ 2 H+ + NADPH(4-) + phenylacetate in the cytoplasm. Aldehyde:NADP+ oxidoreductase Phenylalanine metabolism EC:1.2.1.5, encoded by HGNC:405 or HGNC:409 or HGNC:410 or HGNC:411.
- trans-4-hydroxy-L-proline + NADP(3-) ⇌ (3R,5S)-1-pyrroline-3-hydroxy-5-carboxylic acid + 2 H+ + NADPH(4-) in the cytoplasm. trans-4-Hydroxy-L-proline:NADP+ 5-oxidoreductase Arginine and proline metabolism EC:1.5.1.2, encoded by HGNC:30262 or HGNC:9721.
- L-gulonate + NADP(3-) ⇌ D-glucuronate + H+ + NADPH(4-) in the cytoplasm. RE0383, encoded by HGNC:380.
- 2 H+ + (3S)-3-hydroxy-3-methylglutaryl-CoA + 2 NADPH(4-) → coenzyme A(4-) + (R)-mevalonate + 2 NADP(3-) in the cytoplasm. Hydroxymethylglutaryl CoA reductase (ir) in cytosol, encoded by HGNC:5006.
- ATP(4-) + coenzyme A(4-) + octanoate → AMP(2-) + octanoyl-CoA(4-) + diphosphate(3-) in the cytoplasm. fatty-acid--CoA ligase (octanoate, n-C8:0), encoded by HGNC:3570.
- 5'-acetylphosphoadenosine + coenzyme A(4-) → acetyl-CoA(4-) + AMP(2-) + H+ in the cytoplasm. Acetyl adenylate:CoA ligase (AMP-forming) Pyruvate metabolism EC:6.2.1.1, encoded by HGNC:15814.
- acetoacetyl-CoA(4-) + acetyl-CoA(4-) + H2O → coenzyme A(4-) + H+ + (3S)-3-hydroxy-3-methylglutaryl-CoA in the cytoplasm. Hydroxymethylglutaryl CoA synthase (ir), encoded by HGNC:5007.
- H2O + oleoyl-CoA(4-) ⇌ coenzyme A(4-) + H+ + oleate in the cytoplasm. RE3245, no gene assigned.
- ATP(4-) + coenzyme A(4-) + decanoate → AMP(2-) + decanoyl-CoA(4-) + diphosphate(3-) in the cytoplasm. fatty-acid--CoA ligase (decanoate, n-C10:0), no gene assigned.
- ATP(4-) + coenzyme A(4-) + dodecanoate → AMP(2-) + lauroyl-CoA(4-) + diphosphate(3-) in the cytoplasm. fatty-acid--CoA ligase (dodecanoate, n-C12:0), no gene assigned.
- CTP(4-) + dCMP(2-) ⇌ CDP(3-) + dCDP(3-) in the cytoplasm. cytidylate kinase (dCMP), encoded by HGNC:18170.
- CMP(2-) + CTP(4-) ⇌ 2 CDP(3-) in the cytoplasm. cytidylate kinase (CMP,CTP), encoded by HGNC:18170.
- CO2 + H2O ⇌ H+ + hydrogencarbonate in the mitochondrion. carboxylic acid dissociation, encoded by HGNC:1377 or HGNC:1378.
- acetyl-CoA(4-) + ATP(4-) + hydrogencarbonate → ADP(3-) + H+ + malonyl-CoA(5-) + phosphate in the mitochondrion. Acetyl-Coa carboxylase, beta isoform, encoded by HGNC:85.
- H2O + diphosphate(3-) → H+ + 2 phosphate in the endoplasmic reticulum. inorganic diphosphatase, endoplasmic reticulum (EC 3.6.1.1), encoded by HGNC:24861 or HGNC:28906 or HGNC:4056.
- H2O + UDP-N-acetyl-alpha-D-glucosamine(2-) → aldehydo-N-acetyl-D-mannosamine + H+ + UDP(3-) in the cytoplasm. UDP-N-acetyl-D-glucosamine 2-epimerase (Hydrolysis), encoded by HGNC:23657.
- 4 iron(2+) + 4 H+ + dioxygen → 4 iron(3+) + 2 H2O in the extracellular space. Fe(II):oxygen oxidoreductase Porphyrin and chlorophyll metabolism EC:1.16.3.1, encoded by HGNC:17345 or (HGNC:2295 and HGNC:3976 and HGNC:3999) or HGNC:2295.
- acetate + ATP(4-) + H+ → 5'-acetylphosphoadenosine + diphosphate(3-) in the cytoplasm. Acetate:CoA ligase (AMP-forming) Pyruvate metabolism EC:6.2.1.1, encoded by HGNC:15814 or HGNC:16091.
- citrate(3-) ⇌ cis-aconitate(3-) + H2O in the mitochondrion. citrate hydro-lyase Citrate cycle (TCA cycle) / Glyoxylate and dicarboxylate metabolism EC:4.2.1.4, encoded by HGNC:117 or HGNC:118.
- isocitrate(3-) ⇌ cis-aconitate(3-) + H2O in the mitochondrion. isocitrate hydro-lyase Citrate cycle (TCA cycle) / Glyoxylate and dicarboxylate metabolism EC:4.2.1.3, encoded by HGNC:117 or HGNC:118.
- ATP(4-) + 2 H+ + propionate → Propinol adenylate + diphosphate(3-) in the cytoplasm. Propanoate:CoA ligase (AMP-forming) Propanoate metabolism EC:6.2.1.1 EC:6.2.1.17, encoded by HGNC:15814 or HGNC:16091 or HGNC:24723.
- ATP(4-) + 2 H+ + propionate → Propinol adenylate + diphosphate(3-) in the mitochondrion. Propanoate:CoA ligase (AMP-forming) Propanoate metabolism EC:6.2.1.1 EC:6.2.1.17, encoded by HGNC:15814 or HGNC:16091 or HGNC:24723.
- Propinol adenylate + coenzyme A(4-) ⇌ AMP(2-) + 2 H+ + propionyl-CoA(4-) in the mitochondrion. Propinol adenylate:CoA ligase (AMP-forming) Propanoate metabolism EC:6.2.1.17, encoded by HGNC:15814 or HGNC:16091 or HGNC:24723.
- ATP(4-) + coenzyme A(4-) + linoleate ⇌ AMP(2-) + linoleoyl-CoA + diphosphate(3-) in the mitochondrion. RE1514, encoded by HGNC:16496 or HGNC:16526 or HGNC:3569 or HGNC:3570 or HGNC:3571.
- Lactose-6P + H2O ⇌ lactose + phosphate in the extracellular space. Lactose 6-phosphate galactohydrolase Galactose metabolism EC:3.2.1.23, encoded by HGNC:4298.
- dioxygen + L-phenylalanine + 5,6,7,8-tetrahydrobiopterin ⇌ 6,7-dihydrobiopterin + H2O + L-tyrosine in the cytoplasm. L-Phenylalanine,tetrahydrobiopterin:oxygen oxidoreductase (4-hydroxylating) Phenylalanine, tyrosine and tryptophan biosynthesis EC:1.14.16.1, encoded by HGNC:8582.
- ATP(4-) + sedoheptulose 7-phosphate(2-) ⇌ sedoheptulose 1,7-bisphosphate(4-) + ADP(3-) + H+ in the cytoplasm. ATP:Sedoheptulose 7-phosphate 1-phosphotransferase EC:2.7.1.11, encoded by HGNC:8876 or HGNC:8877 or HGNC:8878.
- sedoheptulose 1,7-bisphosphate(4-) ⇌ glycerone phosphate(2-) + D-erythrose 4-phosphate(2-) in the cytoplasm. Sedoheptulose 1,7-bisphosphate D-glyceraldehyde-3-phosphate-lyase Carbon fixation EC:4.1.2.13, encoded by HGNC:414 or HGNC:417 or HGNC:418.
- ATP(4-) + 2-formamido-N(1)-(5-O-phosphonato-D-ribosyl)acetamidine ⇌ ADP(3-) + 5-amino-1-(5-phosphonato-D-ribosyl)imidazol-3-ium + 2 H+ + phosphate in the cytoplasm. 2-(Formamido)-N1-(5-phosphoribosyl)acetamidine cyclo-ligase (ADP-forming) Purine metabolism EC:6.3.3.1, encoded by HGNC:4163.
- 5-amino-1-(5-phosphonato-D-ribosyl)imidazol-3-ium + L-aspartate(1-) + ATP(4-) + CO2 ⇌ SAICAR(4-) + ADP(3-) + 2 H+ + phosphate in the cytoplasm. phosphoribosylaminoimidazole carboxylase / phosphoribosylaminoimidazolesuccinocarboxamide synthase, encoded by HGNC:8587.
- SAICAR(4-) → 5-amino-1-(5-phospho-D-ribosyl)imidazole-4-carboxamide(2-) + fumarate(2-) in the cytoplasm. adenylosuccinate lyase, encoded by HGNC:291.
- isocitrate(3-) + NADP(3-) → oxalatosuccinate(3-) + H+ + NADPH(4-) in the peroxisome. Isocitrate:NADP+ oxidoreductase (decarboxylating) Citrate cycle (TCA cycle) EC:1.1.1.42, encoded by HGNC:5382.
- oxalatosuccinate(3-) + H+ → 2-oxoglutarate(2-) + CO2 in the peroxisome. Oxalosuccinate:NADP+ oxidoreductase (decarboxylating) Citrate cycle (TCA cycle) EC:1.1.1.42, encoded by HGNC:5382.
- 2-oxoadipate(2-) + H+ + lipoamide → S(8)-glutaryldihydrolipoamide + CO2 in the mitochondrion. 2-Oxoadipate:lipoamde 2-oxidoreductase(decarboxylating and acceptor-succinylating) Lysine degradation EC:1.2.4.2, encoded by HGNC:8124.
- S(8)-glutaryldihydrolipoamide + coenzyme A(4-) → dihydrolipoamide + glutaryl-CoA(5-) in the mitochondrion. Glutaryl-CoA:dihydrolipoamide S-succinyltransferase Lysine degradation EC:2.3.1.61, encoded by HGNC:2911.
- dihydrolipoamide + succinyl-CoA(5-) ⇌ S(8)-succinyldihydrolipoamide + coenzyme A(4-) in the mitochondrion. succinyl-CoA:enzyme N6-(dihydrolipoyl)lysine S-succinyltransferase Citrate cycle (TCA cycle) EC:2.3.1.61, encoded by HGNC:2911.
- 3-carboxy-1-hydroxypropylthiamine diphosphate + lipoamide ⇌ S(8)-succinyldihydrolipoamide + thiamine(1+) diphosphate(1-) in the mitochondrion. 2-oxoglutarate dehydrogenase E1 component Citrate cycle (TCA cycle) EC:1.2.4.2, encoded by HGNC:8124.
- 2-oxoglutarate(2-) + H+ + thiamine(1+) diphosphate(1-) → 3-carboxy-1-hydroxypropylthiamine diphosphate + CO2 in the mitochondrion. 2-oxoglutarate dehydrogenase E1 component Citrate cycle (TCA cycle) EC:1.2.4.2, encoded by HGNC:8124.
- coenzyme A(4-) + O-(4,8-dimethylnonanoyl)carnitine ⇌ (R)-carnitine + 4,8 dimethylnonanoyl-CoA in the mitochondrion. DMNONCRNCPT2, no gene assigned.
- coenzyme A(4-) + 4,8 dimethylnonanoyl-CoA + FAD + H2O + NAD(1-) → acetyl-CoA(4-) + 2,6-dimethylheptanoyl-CoA(4-) + FADH2(2-) + H+ + NADH(2-) in the mitochondrion. fatty acid beta oxidation(C9br-->C7br)m, no gene assigned.
- 2 acetyl-CoA(4-) → acetoacetyl-CoA(4-) + coenzyme A(4-) in the mitochondrion. acetyl-CoA C-acetyltransferase, mitochondrial, encoded by (HGNC:4801 and HGNC:4803) or HGNC:93.
- acetoacetyl-CoA(4-) + acetyl-CoA(4-) + H2O → coenzyme A(4-) + H+ + (3S)-3-hydroxy-3-methylglutaryl-CoA in the mitochondrion. Hydroxymethylglutaryl CoA synthase (ir), encoded by HGNC:5008.
- glycine + H+ + succinyl-CoA(5-) ⇌ 2-amino-3-oxoadipic acid + coenzyme A(4-) in the mitochondrion. Succinyl-CoA:glycine C-succinyl-transferase(decarboxylating) EC:2.3.1.37, encoded by HGNC:396 or HGNC:397.
- 2-amino-3-oxoadipic acid ⇌ 5-aminolevulinic acid + CO2 in the mitochondrion. Succinyl-CoA:glycine C-succinyl-transferase(decarboxylating) EC:2.3.1.37, encoded by HGNC:396 or HGNC:397.
- S(6)-acetyldihydrolipoamide + coenzyme A(4-) → acetyl-CoA(4-) + dihydrolipoamide in the mitochondrion. acetyl-CoA:enzyme N6-(dihydrolipoyl)lysine S-acetyltransferase Glycolysis / Gluconeogenesis / Alanine and aspartate metabolism / Pyruvate metabolism EC:2.3.1.12 (EC 2.3.1.168), encoded by HGNC:2896.
- acetyl-CoA(4-) + H2O → acetate + coenzyme A(4-) + H+ in the mitochondrion. Acetyl-CoA hydrolase Pyruvate metabolism EC:3.1.2.1, no gene assigned.
- acetyl-CoA(4-) + octanoyl-CoA(4-) ⇌ 3-oxodecanoyl-CoA + coenzyme A(4-) in the mitochondrion. Octanoyl-CoA:acetyl-CoA C-acyltransferase Fatty acid elongation in mitochondria / Fatty acid metabolism EC:2.3.1.16, encoded by HGNC:83 or (HGNC:4801 and HGNC:4803).
- (S)-3-hydroxydecanoyl-CoA(4-) + NAD(1-) ⇌ 3-oxodecanoyl-CoA + H+ + NADH(2-) in the mitochondrion. (S)-Hydroxydecanoyl-CoA:NAD+ oxidoreductase Fatty acid elongation in mitochondria / Fatty acid metabolism EC:1.1.1.35 EC:1.1.1.211, encoded by HGNC:4799 or (HGNC:4801 and HGNC:4803).
- L-glutamate(1-) + H2O + NAD(1-) ⇌ 2-oxoglutarate(2-) + H+ + NADH(2-) + ammonium in the mitochondrion. glutamate dehydrogenase (NAD) (mitochondrial), encoded by HGNC:4335 or HGNC:4336.
- isocitrate(3-) + NADP(3-) ⇌ 2-oxoglutarate(2-) + CO2 + NADPH(4-) in the mitochondrion. Isocitrate dehydrogenase (NADP+), encoded by HGNC:5383.
- 2-oxoglutarate(2-) + L-tyrosine ⇌ 3-(4-hydroxyphenyl)pyruvate + L-glutamate(1-) in the mitochondrion. tyrosine transaminase, mitochondrial, encoded by HGNC:11573 or HGNC:4433.
- 2-oxoglutarate(2-) + L-valine ⇌ 3-methyl-2-oxobutanoate + L-glutamate(1-) in the mitochondrion. valine transaminase, mitochondiral, encoded by HGNC:977.
- 2-oxoglutarate(2-) + L-alanine ⇌ L-glutamate(1-) + pyruvate in the mitochondrion. L-Alanine:2-oxoglutarate aminotransferase Glutamate metabolism / Alanine and aspartate metabolism EC:2.6.1.2, encoded by HGNC:18062 or HGNC:4552.
- L-kynurenine + 2-oxoglutarate(2-) ⇌ L-glutamate(1-) + H2O + kynurenate in the mitochondrion. RE1233, encoded by HGNC:17929 or HGNC:33238.
- H+ + lipoamide + pyruvate → S(6)-acetyldihydrolipoamide + CO2 in the mitochondrion. pyruvate:[dihydrolipoyllysine-residue acetyltransferase]-lipoyllysine 2-oxidoreductase (decarboxylating, acceptor-acetylating) EC:1.2.4.1, encoded by (HGNC:8806 and HGNC:8808) or HGNC:8807.
- 2-oxoglutarate(2-) + H+ + lipoamide → S(8)-succinyldihydrolipoamide + CO2 in the mitochondrion. 2-oxoglutarate:[dihydrolipoyllysine-residue succinyltransferase]-lipoyllysine 2-oxidoreductase (decarboxylating, acceptor-succinylating) EC:1.2.4.2, encoded by HGNC:8124.
- H+ + (E)-hexadec-2-enoyl-CoA(4-) + NADPH(4-) → NADP(3-) + palmitoyl-CoA(4-) in the mitochondrion. trans-Hexadec-2-enoyl-CoA reductase Fatty acid elongation in mitochondria EC:1.3.1.38, encoded by HGNC:19691.
- glycerol + NADP(3-) → D-glyceraldehyde + H+ + NADPH(4-) in the mitochondrion. Glycerol:NADP+ oxidoreductase Glycerolipid metabolism EC:1.1.1.72 EC:1.1.1.2 (EC 1.1.1.21, 1.1.1.372), encoded by HGNC:380 or HGNC:381.
- D-glyceraldehyde + H2O + NAD(1-) → D-glycerate + 2 H+ + NADH(2-) in the mitochondrion. D-Glyceraldehyde:NAD+ oxidoreductase Glycerolipid metabolism EC:1.2.1.3, encoded by HGNC:403 or HGNC:404 or HGNC:407 or HGNC:412 or HGNC:877.
- ATP(4-) + D-glycerate → 3-phosphonato-D-glycerate(3-) + ADP(3-) + H+ in the mitochondrion. ATP:(R)-glycerate 3-phosphotransferase Glycine, serine and threonine metabolism EC:2.7.1.31, encoded by HGNC:24247.
- 2 glutathionate(1-) + NAD(1-) ⇌ glutathione disulfide(2-) + H+ + NADH(2-) in the mitochondrion. glutathione:NAD+ oxidoreductase Glutamate metabolism EC:1.8.1.7, encoded by HGNC:4623.
- H2O + NAD(1-) + 4-oxobutanoate ⇌ 2 H+ + NADH(2-) + succinate(2-) in the mitochondrion. Succinate-semialdehyde:NAD+ oxidoreductase Glutamate metabolism / Tyrosine metabolism / Butanoate metabolism EC:1.2.1.24 EC:1.2.1.16, encoded by HGNC:408.
- CO2 + (6R)-5,10-methylenetetrahydrofolate(2-) + NADH(2-) + ammonium → glycine + NAD(1-) + (6S)-5,6,7,8-tetrahydrofolate(2-) in the mitochondrion. glycine synthase Nitrogen metabolism EC:2.1.2.10, encoded by HGNC:4313 and HGNC:473 and HGNC:2898 and HGNC:4208.
- isocitrate(3-) + NAD(1-) ⇌ oxalatosuccinate(3-) + H+ + NADH(2-) in the mitochondrion. EC:1.1.1.42, encoded by HGNC:5384 and HGNC:5385 and HGNC:5386.
- oxalatosuccinate(3-) + H+ → 2-oxoglutarate(2-) + CO2 in the mitochondrion. Oxalosuccinate:NADP+ oxidoreductase (decarboxylating) Citrate cycle (TCA cycle) EC:1.1.1.42, encoded by HGNC:5383 or (HGNC:5384 and HGNC:5385 and HGNC:5386).
- 4-ammoniobutanal + H2O + NAD(1-) ⇌ gamma-aminobutyric acid + 2 H+ + NADH(2-) in the mitochondrion. 4-aminobutanal:NAD+ 1-oxidoreductase; 4-aminobutyraldehyde:NAD+ oxidoreductase Urea cycle and metabolism of amino groups / beta-Alanine metabolism EC:1.2.1.3 EC:1.2.1.19, encoded by HGNC:403 or HGNC:404 or HGNC:407 or HGNC:412 or HGNC:877.
- 4-ammoniobutanal + H2O + NADP(3-) ⇌ gamma-aminobutyric acid + 2 H+ + NADPH(4-) in the mitochondrion. 4-Aminobutyraldehyde:NAD+ oxidoreductase Urea cycle and metabolism of amino groups EC:1.2.1.3, encoded by HGNC:403 or HGNC:404 or HGNC:407 or HGNC:412 or HGNC:877.
- trans-dodec-2-enoyl-CoA(4-) + H+ + NADPH(4-) → lauroyl-CoA(4-) + NADP(3-) in the mitochondrion. trans-Dodec-2-enoyl-CoA reductase Fatty acid elongation in mitochondria EC:1.3.1.38, encoded by HGNC:19691.
- isocitrate(3-) + NADP(3-) → oxalatosuccinate(3-) + H+ + NADPH(4-) in the mitochondrion. Isocitrate:NADP+ oxidoreductase (decarboxylating) Citrate cycle (TCA cycle) EC:1.1.1.42, encoded by HGNC:5383.
- trans-dec-2-enoyl-CoA(4-) + H+ + NADPH(4-) → decanoyl-CoA(4-) + NADP(3-) in the mitochondrion. trans-Dec-2-enoyl-CoA reductase Fatty acid elongation in mitochondria EC:1.3.1.38, encoded by HGNC:19691.
- acetyl-CoA(4-) + decanoyl-CoA(4-) ⇌ 3-oxolauroyl-CoA + coenzyme A(4-) in the mitochondrion. Decanoyl-CoA:acetyl-CoA C-acyltransferase Fatty acid elongation in mitochondria / Fatty acid metabolism EC:2.3.1.16, encoded by HGNC:83 or (HGNC:4801 and HGNC:4803).
- (S)-3-hydroxylauroyl-CoA(4-) + NAD(1-) ⇌ 3-oxolauroyl-CoA + H+ + NADH(2-) in the mitochondrion. (S)-3-Hydroxydodecanoyl-CoA:NAD+ oxidoreductase Fatty acid elongation in mitochondria / Fatty acid metabolism EC:1.1.1.35 EC:1.1.1.211, encoded by HGNC:4799 or (HGNC:4801 and HGNC:4803).
- trans-4-hydroxy-L-proline + NAD(1-) ⇌ (3R,5S)-1-pyrroline-3-hydroxy-5-carboxylic acid + 2 H+ + NADH(2-) in the mitochondrion. trans-4-Hydroxy-L-proline:NAD+ 5-oxidoreductase Arginine and proline metabolism EC:1.5.1.2, encoded by HGNC:17325.
- (S)-3-hydroxypalmitoleoyl-CoA + NAD(1-) ⇌ 3-oxopalmitoleoyl-CoA + H+ + NADH(2-) in the mitochondrion. RE2908, encoded by HGNC:4799 or HGNC:4800 or (HGNC:4801 and HGNC:4803).
- 3-oxopalmitoleoyl-CoA + coenzyme A(4-) ⇌ cis-myrist-7-enoyl-CoA + acetyl-CoA(4-) in the mitochondrion. RE2916, encoded by HGNC:4801 or HGNC:4803 or HGNC:83.
- cis-myrist-7-enoyl-CoA + FAD ⇌ trans,cis-myristo-2,7-dienoyl-CoA + FADH2(2-) in the mitochondrion. RE2914, encoded by HGNC:89 or HGNC:88 or HGNC:92 or HGNC:21497.
- trans,cis-myristo-2,7-dienoyl-CoA + H2O ⇌ cis-(3S)-hydroxytetradec-7-enoyl-CoA in the mitochondrion. RE2920, encoded by HGNC:3151 or HGNC:3247 or HGNC:4801 or HGNC:4803.
- cis-(3S)-hydroxytetradec-7-enoyl-CoA + NAD(1-) ⇌ 3-oxomyrist-7-enoyl-CoA + H+ + NADH(2-) in the mitochondrion. RE2909, encoded by HGNC:4799 or HGNC:4800 or (HGNC:4801 and HGNC:4803).
- 3-oxomyrist-7-enoyl-CoA + coenzyme A(4-) ⇌ cis-laur-5-enoyl-CoA + acetyl-CoA(4-) in the mitochondrion. RE2917, encoded by HGNC:4801 or HGNC:4803 or HGNC:83.
- trans,cis-dodeca-2,5-dienoyl-CoA + FADH2(2-) ⇌ cis-laur-5-enoyl-CoA + FAD in the mitochondrion. RE2915, encoded by HGNC:89 or HGNC:88 or HGNC:92.
- 3-oxo-10(R)-hydroxy-octadeca-6E,8E,12Z-trienoate + coenzyme A(4-) ⇌ 8(R)-hydroxy-hexadeca-4E,6E,10Z-trienoate + acetyl-CoA(4-) in the mitochondrion. RE3383, encoded by HGNC:4801 or HGNC:4803 or HGNC:83.
- 3-oxo-8(R)-hydroxy-hexadeca-6E,10Z-dienoate + coenzyme A(4-) ⇌ 6(R)-hydroxy-tetradeca-4E,8Z-dienoate + acetyl-CoA(4-) in the mitochondrion. RE3384, encoded by HGNC:4801 or HGNC:4803 or HGNC:83.
- 3-oxo-6(R)-hydroxy-tetradec-8-cis-enoate + coenzyme A(4-) ⇌ 4(R)-hydroxy-dodec-6Z-enoate + acetyl-CoA(4-) in the mitochondrion. RE3388, encoded by HGNC:4801 or HGNC:4803 or HGNC:83.
- 3-oxo-8(S)-hydroxy-hexadeca-6E,10Z-dienoate + coenzyme A(4-) ⇌ 6(S)-hydroxy-tetradeca-4E,8Z-dienoate + acetyl-CoA(4-) in the mitochondrion. RE3394, encoded by HGNC:4801 or HGNC:4803 or HGNC:83.
- 3-oxo-10(S)-hydroxy-octadeca-6E,8E,12Z-trienoate + coenzyme A(4-) ⇌ 8(S)-hydroxy-hexadeca-4E,6E-10Z-trienoate + acetyl-CoA(4-) in the mitochondrion. RE3396, encoded by HGNC:4801 or HGNC:4803 or HGNC:83.
- 3-oxo-6(S)-hydroxy-tetradec-8Z-enoate + coenzyme A(4-) ⇌ 4(S)-hydroxy-dodec-6Z-enoate + acetyl-CoA(4-) in the mitochondrion. RE3400, encoded by HGNC:4801 or HGNC:4803 or HGNC:83.